Exchange/demand reactions in Homo sapiens
Subsystem of blankName (saracardoso/Metabolic_Models), a genome-scale metabolic model of Homo sapiens. It holds 1497 reactions.

1. Transport of Myo-Inositol 1-Phosphate, Proton Symport
   H+ [extracellular] + inositol-1-phosphate [extracellular] ⇌ H+ [cytosol] + inositol-1-phosphate [cytosol]
   Evidence: PMID 8145081

Boundary reactions, extracellular, both ways: benzo[a]pyrene; naphthalene; aflatoxin B1; trichloroethene; bromobenzene; 7,12-dimethylbenz[a]anthracene; 4-(n-nitrosomethylamino)-1-(3-pyridyl)-1-butanone; 1-nitronaphthalene; 1,1-dichloroethylene; 1,2-dibromoethane; TAG-extraction; propanoate; butyrate; valeric acid; hexanoic acid; octanoic acid; nonanoic acid; decanoic acid; glucose; linoleate; linolenate; phytanic acid; histidine; isoleucine; leucine; lysine; methionine; phenylalanine; threonine; tryptophan; valine; H2O; O2; chylomicron remnant; VLDL remnant; LDL remnant; CO2; alanine; asparagine; glutamine; tyrosine; cysteine; arginine; glycine; proline; serine; aspartate; glutamate; Pi; NH3; sulfate; urate; Fe2+; HCO3-; H+; choline; ethanolamine; glycerol; acetate; ornithine; sulfite; methylimidazoleacetic acid; 4-aminobutyrate; dopamine; noradrenaline; 5-hydroxy-L-tryptophan; adrenaline; Fe3+; D-aspartate; D-alanine; ethanol; 5-formyl-THF; lactose; H2S; 1-methylnicotinamide; thiamin-PPP; heme; biotin; biocytin; keratan sulfate I; keratan sulfate I, degradation product 1; keratan sulfate II (core 2-linked); keratan sulfate II (core 4-linked); chondroitin sulfate B - dermatan sulfate (IdoA2S-GalNAc4S) proteoglycan; chondroitin sulfate C (GalNAc6S-GlcA) proteoglycan; chondroitin sulfate D (GlcNAc6S-GlcA2S) proteoglycan; chondroitin sulfate E (GalNAc4,6diS-GlcA) proteoglycan; hyaluronate; PA6; n2m2nmasn; sialyl-Tn antigen; disialyl-T antigen; estradiol-17beta 3-glucuronide; sarcosine; acetoacetate; pyruvate; (R)-3-hydroxybutanoate; L-lactate; D-lactate; mannose; xylitol; fructose; galactose; ADP-ribose; nicotinate; riboflavin; pyridoxine; pantothenate; folate; retinol; iodide; nitrite; chloride; alpha-tocopherol; alpha-tocotrienol; gamma-tocopherol; gamma-tocotrienol; ITP; dITP; ascorbate; thiamin; hydrogen-cyanide; homoserine; leukotriene F4; oxalate; chitin-component; lipoic acid; glucosamine; selenate; 2-acetyl-1-alkyl-sn-glycero-3-phosphocholine; 1-organyl-2-lyso-sn-glycero-3-phosphocholine; citrulline; D-xylose; glycophosphatidylinositol-(GPI)-anchored-protein-precursor; 10-formyl-THF; 10-formyl-THF-glu(7); 13-cis-retinoyl-glucuronide; 25-hydroxyvitamin D2; calcidiol; 2-hydroxybutyrate; 2-methylcitrate; 3,4-dihydroxyphenylethyleneglycol; L-dopa; cGMP; L-3-amino-isobutanoate; D-3-amino-isobutanoate; 4-hydroxy-debrisoquine; 4-hydroxyphenylacetate; isocaproic-aldehyde; 4-pyridoxate.

Boundary reactions, extracellular, both ways: 5-alpha-dihydrotestosterone; 5alpha-dihydrotestosterone-glucuronide; 5-hydroxy-omeprazole; 5-methyl-THF; heptaglutamyl-folate(DHF); heptaglutamyl-folate(THF); L-arabitol; acetaldehyde; acetone; 3,8-LD1; disialylgalactosylgloboside; VI3NeuAc-nLc6Cer; adenine; adenosine; ADP; ADP-ribose-2-phosphate; etiocholan-3alpha-ol-17-one 3-glucuronide; 1-alkyl-2-lysoglycerol-3-phosphocholine; AKG; beta-alanine; aldosterone; AMP; androsterone; androsterone-glucuronide; antipyrine; 20alpha-hydroxy-4-pregnen-3-one; aquacob(III)alamin; L-arabinose; bilirubin; cAMP; beta-carotene; (-)-trans-carveol; cys-gly; cholate; glycocholate; taurocholate; glycochenodeoxycholate; taurochenodeoxycholate; cholesterol; citrate; CO; creatine; cytosine; L-carnitine; cortisol; corticosterone; cytidine; deoxycytidine; debrisoquin; deoxyguanosine; dehydroascorbic acid; dehydroepiandrosterone sulfate; dihydrofolate; deoxyinosine; edaravone; 2,6-dimethylheptanoyl-carnitine; dopamine-3-O-sulfate; deoxyuridine; aflatoxin B1-exo-8,9-epoxide; ebastine; hydroxylated-ebastine; estradiol-17beta; 16-glucuronide-estriol; estrone-glucuronide; estrone 3-sulfate; formate; IV3NeuAc,III3Fuc-nLc4Cer; IV3Neu5Ac,III4Fuc-Lc4Cer; 6-deoxy-L-galactose; globoside; (5-L-glutamyl)-L-amino acid; GD1c; GDP; betaine; glycerate; GMP; GP1calpha; GQ1balpha; guanosine; GT1a; GSSG; GSH; GTP; guanine; H2O2; 4-hydroxy-17beta-estradiol; hypoxanthine; IMP; inositol; inosine; cystine; leukotriene B4; leukotriene C4; LTD4; leukotriene E4; limonene; methanol; L-metanephrine; 3-mercaptolactate-cysteine-disulfide; methylglyoxal; NAD+; NADP+; nicotinamide; NO; norepinephrine sulfate; O2-; 9-O-acetylated-GD3; omeprazole; (1R,2S)-naphthalene 1,2-oxide; [protein]-L-lysine; phenylacetylglutamine; progesterone; prostaglandin D2; prostaglandin E1; prostaglandin E2; prostaglandin F2alpha; pyridoxamine; pyridoxal; ribitol; retinoate; retinoyl-glucuronide; ribose; sphingosylphosphorylcholine; sphinganine-1-phosphate; sphingosine-1-phosphate; serotonin; succinate; sucrose; D-tagatose; taurine; thiocyanate; THF; thymine; thymidine; thyroxine; triiodothyronine; testosterone; testosterone glucuronide; testosterone sulfate; thiosulfate; thromboxane A2; UDP; UMP; uracil; urea; uridine; UTP; vitamin D2; vitamin D3; 19-hydroxytestosterone.

Boundary reactions, extracellular, both ways: galactosylglycerol; maltodecaose; XTP; estriol; etiocholanolone; D-ornithine; D-arginine; ADP-glucose; ADP-mannose; D-ribulose; creatinine; glucose-1,6-bisphosphate; L-iduronic acid; D-glucitol; G00022; G00032; N-acetyl-D-mannosamine; orotate; pyridoxal-phosphate; xanthurenate; homovanillate; G00040; G00079; V3(NeuAc)2-Gb5Cer; n5m2masn; coproporphyrin I; coproporphyrin III; gpi_sig; dgpi_prot heparan sulfate; dem2emgacpail_prot heparan sulfate; 3-deoxy-D-glycero-D-galacto-2-nonulosonic acid; mem2emgacpail_prot heparan sulfate; spermine; dolichol; glycogen; adrenic acid; eicosanoate; arachidonate; ATP; DPA; DHA; 1,2-diacylglycerol-LD-TAG pool; (4Z,7Z,10Z,13Z,16Z)-DPA; dihomo-gamma-linolenate; omega-3-arachidonic acid; elaidate; Leb Glycolipid; (S)-Glycerate; glycogenin G4G7; Glycogen, Structure 4 (Glycogenin-1,6-{2[1,4-Glc], [1,4-Glc]}); palmitate; palmitolate; cerotic acid; histamine; margaric acid; lignocerate; (6Z,9Z)-octadecadienoic acid; gamma-linolenate; 2-lysolecithin pool; nervonic acid; stearate; oleate; PC-LD pool; PE-LD pool; PG-CL pool; Phytanate; PS-LD pool; pentadecylic acid; retinyl-ester; stearidonic acid; TAG-VLDL pool; (6Z,9Z,12Z,15Z,18Z,21Z)-THA; (9Z,12Z,15Z,18Z,21Z)-TPA; (6Z,9Z,12Z,15Z,18Z)-TPA; (9Z,12Z,15Z,18Z)-TTA; EPA; myristic acid; cis-vaccenic acid; cholesterol-ester pool; cholest-5-ene-3beta,7alpha,25-triol; 4-aminobutanal; dGMP; dGTP; DHAP; FAD; formaldehyde; glucose-1-phosphate; 3-ketolactose; uroporphyrinogen I; coproporphyrinogen I; GM1; PRPP; UDP-glucose; prostaglandin H2; CDP; antitrypsin; Chenodeoxycholate; taurolithocholate; glycolithocholate; tauroursodeoxycholate; glycoursodeoxycholate; sulfochenodeoxycholate; lithocholate; ursodeoxycholate; sulfoglycolithocholate; sulfotaurolithocholate; prostaglandin A1; prostaglandin A2; prostaglandin B2; prostaglandin E3; prostaglandin F1alpha; malonyl-CoA; eicosanoyl-CoA; CoA; 3-oxodocosanoyl-CoA; maltoheptaose; Cyanosulfurous Acid Anion; Cyanate; nitryl-chloride; gamma-CEHC-glucuronide; gamma-carboxyethyl-hydroxychroman; ceramide pool; hepoxilin A3; 3-Hydroxy Butyryl Carnitine; 3-Hydroxydodecanoylcarnitine; 3-Hydroxydecanoylcarnitine; 3-Hydroxyhexadecenoylcarnitine; 3-Hydroxyhexadecanoylcarnitine; 3-Hydroxy-Isovaleryl Carnitine; 3-Hydroxyoctadecadienoylcarnitine; 3-Hydroxyoctadecanoyl Carnitine; 3-Hydroxy-Tetradecanoyl Carnitine; 3-Hydroxy Tetradecenoyl-7-Carnitine; 3-Hydroxy Trans7,10-Hexadecadienoyl Carnitine; 3-Hydroxy Trans5,8Tetradecadienoyl Carnitine; Decanoyl Carnitine; Sebacoyl Carnitine; Dodecanedioyl Carnitine; Hexadecanedioic Acid Mono-L-Carnitine Ester; O-butanoylcarnitine; Tiglyl Carnitine; Glutaryl Carnitine; Hexanoyl Carnitine; Adipoyl Carnitine; L-octanoylcarnitine; Suberyl Carnitine; cis-erucic acid; behenic acid; Docosanedioicacid; Isovaleryl Carnitine.

Boundary reactions, extracellular, both ways: trans-4-hydroxy-L-proline; carnosine; 3alpha,12alpha-dihydroxy-5beta-cholanate; Glycylsarcosine; Leucylleucine; taurodeoxycholate; FMN; ubiquinone; ubiquinol; 4-hydroxyphenylpyruvate; 3-methyl-2-oxobutyrate; 2-oxo-3-methylvalerate; 4-methyl-2-oxopentanoate; 5-oxoproline; SAH; anthranilate; 2-phospho-D-glycerate; 5-hydroxyindoleacetate; phosphocholine; L-cystathionine; dimethylglycine; ethanolamine-phosphate; sn-glycerol-3-PC; glyceraldehyde; guanidinoacetate; homocysteine; isocitrate; 4-hydroxy-2-quinolinecarboxylic acid; L-2-aminoadipate; kynurenine; PEP; quinolinate; xanthosine; 3-phospho-D-glycerate; 3-hydroxyanthranilate; UDP-glucuronate; 3-hydroxy-L-kynurenine; sn-glycerol-3-phosphate; argininosuccinate; O-acetylcarnitine; O-propanoylcarnitine; (6Z,9Z)-octadecadienoylcarnitine; octadecenoylcarnitine(5); stearoylcarnitine; L-palmitoylcarnitine; palmitoleoyl-carnitine; 8,9-EET; 12(S)-HPETE; 15(S)-HPETE; 15-Keto-Prostaglandin F2A; 4-hydroxyphenyllactate; 3-hydroxyisobutyrate; hydracrylate; 3-(3-Hydroxy-Phenyl)Propionate Hydroxy Derivative Glucuronide; 3-Methylhistidine; 4-acetamidobutanoate; gamma-butyrobetaine; 5,6-Dihydrouracil; provitamin D3; Acetyl-Glycine; N-acetylornithine; Adipic Acid; SAM; biliverdin; (S)-2-aminobutanoate; N-acetylmethionine; 13(S)-HPODE; 5(S)-HETE; prostaglandin J2; lipoxin A4; anandamide; 5,6-EET; 11,12-EET; 14,15-EET; 9(10)-EpOME; 12(13)-EpOME; 6-oxo-prostaglandin F1alpha; N-acetyl-L-alanine; beta-hydroxy-beta-methylbutyrate; 3-O-methyldopa; 6-trans-LTB4; 15(S)-HETrE; 15-deoxy-PGD2; androsterone sulfate; 15(S)-HEPE; leukotriene B5; 14,15-DiHETE; cortisone; Dodecanedioic Acid; (9E)-octadecenoylcarnitine; methylmalonate; Hexadecanediocacid; homogentisate; Homocitrulline; hexanoyl-CoA; linoleic-carnitine; L-pipecolate; (R)-mevalonate; inositol-1-phosphate; L-hydroxylysine; Sebacicacid; Suberic Acid; N6,N6,N6-trimethyl-L-lysine; tetradecenoylcarnitine(5); thromboxane B2; urocanate; 10-HETE; 3-(3-Hydroxy-Phenyl)Propionate; 3-methoxytyramine; 5-aminolevulinate; D-Arabitol; N-acetyl-L-glutamate; allantoin; cis-gondoic acid; lauric acid; glycolate; L-cysteate; phenylacetate; 3-phosphoserine; (9E)-tetradecenoic acid; hippurate; benzoate; P-Cresol; P-Cresol Sulfate; normetanephrine; 16alpha-hydroxyestrone; retinal; L-Prolinylglycine; dihydrobiopterin; tetrahydrobiopterin; Histidyl-Histidyl-Lysine; Lysyl-Lysyl-Lysine; SM pool; L-Homocystine; F1alpha; de-Fuc form of PA6 (wo peptide linkage); N-acetylgalactosamine; N-acetylneuraminate; creatine-phosphate; azelaic acid; O-methylhippurate; glycogenin G4G4; 3alpha,7alpha-dihydroxy-5beta-cholestanate; 3alpha,7alpha,12alpha-trihydroxy-5beta-cholestanate; 2-oxobutyrate; D-gluconic acid; fumarate; Glycylleucine; Glycylproline; malate.

Boundary reactions, extracellular, both ways: PPi; indoleacetate; NH4+; galactitol; D-glucarate; glucuronate; putrescine; spermidine; xanthine; 4-hydroxybenzoate; 3,4-dihydroxyphenylacetate; phenylpyruvate; tyramine; 2-hydroxyphenylacetate; lanosterol; vanillylmandelate; glyoxalate; isovalerylglycine; Succinylacetone; Vanil-Lactate; 2-Hydroxy-3-Methyl-Valerate; 2-Hydroxy-Isovalerate; 2-Methyl-3-Hydroxy-Valerate; 3-Hydroxy-3-Methyl-Glutarate; 3-Hydroxy-Glutarate; 3-Hydroxy-Adipate; 3-Hydroxy-Sebacic Acid; 3-Hydoxy-Suberic Acid; 4-Hydroxy-Butyrate; N-acetyl-L-cysteine; 4-coumarate; 15(R)-HEPE; ecgonine-methyl ester; 12-hydroxy-arachidonate; 18-hydroxy-arachidonate; squalene; 5-guanidino-2-oxopentanoate; 4-androstene-3,17-dione; dehydroepiandrosterone; 16alpha-hydroxydehydroepiandrosterone; 5alpha-androstane-3,17-dione; 5alpha-androstane-3alpha,17beta-diol; estrone; 2-hydroxyestrone; 2-hydroxyestradiol-17beta; 2-methoxyestrone; 2-methoxyestradiol-17beta; 21-hydroxyallopregnanolone; 11-deoxycortisol; 11-deoxycorticosterone; pregnenolone; allopregnanolone; 17alpha-hydroxyprogesterone; 17alpha-hydroxypregnenolone; 5alpha-pregnane-3,20-dione; pregnenolone sulfate; 17alpha-hydroxypregnenolone sulfate; 24-hydroxycholesterol; 26-hydroxycholesterol; 25-hydroxycholesterol; desmosterol; cholesterol-sulfate; 3-iodo-L-tyrosine; 3,5-diiodo-L-tyrosine; 13-cis-retinoate; 9-cis-retinoate; 2,5-dihydroxybenzoate; 3,4-dihydroxymandelate; formyl-N-acetyl-5-methoxykynurenamine; peroxynitrite; (18R)-HEPE; 5(S)-HEPE; 5,15-DiHETE; 15-deoxy-prostaglandin J2; 11-dehydro-thromboxane B2; 4-hydroxy-2-nonenal; homocysteine-thiolactone; gamma-glutamyl-cysteine; N8-acetylspermidine; 5-methoxytryptophol; melatonin; 6-hydroxymelatonin; picolinic acid; salsolinol; uroporphyrin I; N-methylhistamine; porphobilinogen; 1,3-diaminopropane; methylamine; propane-1,2-diol; L-xylulose; D-xylulose; malonic-dialdehyde; sphingosine; hexadecenoylcarnitine(9); imidazole-4-acetate; 5-hydroxytryptophol; 5,10-methylene-THF; protoporphyrin; aminoacetone; quinonoid dihydrobiopterin; sphinganine; selenomethionine; N1-acetylspermidine; calcitriol; pristanic acid; 12,13-hydroxyoctadec-9(z)-enoate; 9,10-hydroxyoctadec-12(Z)-enoate; fructose-1,6-bisphosphate; cocaine; 5-amino-2-oxopentanoic acid; apoC1; apoE; Dopamine 4-O-Sulphate; Dopamine-4-O-Glucuronide; Dopamine-3-O-Glucuronide; 4-S-Glutathionyl-5,6-Dihydroxyindoline; 5-S-glutathionyl-dopamine; 1,2-dehydrosalsolinol; GD3; glucosylceramide pool; GM3; GD2; GD1a; 3,4-Dihydroxyphenylethanol; PI pool; 12(S)-HHT; 5-S-glutathionyl-L-dopa; Ganglioside Gm1; NADH; Cholic acid 3-sulfate; Deoxycholic acid 3-sulfate; Glycocholic acid 3-sulfate; Glycochenodeoxycholic acid 3-sulfate; Glycodeoxycholic acid 3-sulfate; Glycoursodeoxycholic acid 3-sulfate; Lithocholic acid 3-sulfate; Taurocholic acid 3-sulfate; Taurochenodeoxycholic acid 3-sulfate; Taurodeoxycholic acid 3-sulfate; Tauroursodeoxycholic acid 3-sulfate; Ursodeoxycholic acid 3-sulfate; 2-hydroxy-atorvastatin-acid / ortho-hydroxy-atorvastatin acid; 2-hydroxy-atorvastatin-acyl-glucuronide; 2-hydroxy-atorvastatin-lactone-glucuronide; 3'-S-hydroxy-pravastatin; 3'-S-hydroxy-pravastatin-tetranor; 6'-beta-hydroxy-lovastatin lactone form; 6'-exomethylene-lovastatin-acid form; 6'-exomethylene-lovastatin lactone form.

Boundary reactions, extracellular, both ways: acetaminophen/paracetamol; allopurinol; atorvastatin-lactone; desacyl dehydro-pravastatin; ibuprofen-R; ibuprofen-S; 3'-hydroxy-iso-delta-4',5'-hydroxy acid form of lovastatin; lovastatin lactone form; oxypurinol; pravastatin; sulphate-conjugate-acetaminophen; 2-arachidonoylglycerol; TAG-chylomicron pool; fatty acid-chylomicron pool; 1-acylglycerol-chylomicron pool; fatty acid-VLDL pool; 1-acylglycerol-VLDL pool; (10Z)-heptadecenoic acid; (11Z,14Z)-eicosadienoic acid; (11Z,14Z,17Z)-eicosatrienoic acid; (13Z)-eicosenoic acid; (13Z)-octadecenoic acid; (13Z,16Z)-docosadienoic acid; (7Z)-octadecenoic acid; 10,13,16,19-docosatetraenoic acid; 10,13,16-docosatriynoic acid; 12,15,18,21-tetracosatetraenoic acid; 13,16,19-docosatrienoic acid; 7-palmitoleic acid; 8,11-eicosadienoic acid; 9-eicosenoic acid; 9-heptadecylenic acid; cis-cetoleic acid; henicosanoic acid; mead acid; nonadecylic acid; physeteric acid; tricosanoic acid; tridecylic acid; ximenic acid; bile-PC pool; retinyl palmitate; biomass; chenodiol; LacCer pool; steroids; xenobiotics; arachidonate derivatives; dehydrocholic acid; omega-muricholic acid; taurohyocholic acid; glycohyocholic acid; glycohyodeoxycholic acid; glycodehydrocholic acid; hyocholic acid; tauro-omega-muricholic acid; taurodehydrocholic acid.

Boundary reactions, extracellular, closed by default: chylomicron; SMCFA-blood-pool; heptylic acid; undecylic acid; NEFA blood pool in; VLDL; HDL; LDL; HDL remnant; NEFA blood pool out; phospholipids extracellular pool; PNP; thiamin-P; dihydroneopterin; heparan sulfate proteoglycan; chondroitin sulfate A (GalNAc4S-GlcA) proteoglycan; hyaluronan biosynthesis, precursor 1; de-Fuc form of PA6; LPL; 10-formyl-THF-glu(5); 10-formyl-THF-glu(6); fatty acid pool; 24R,25-dihyoxyvitamin D2; (24R)-24,25-dihydroxycalciol; 4-nitrocatechol; 4-hydroxy-tolbutamide; 4-nitrophenyl-sulfate; 5alpha-dihydrotestosterone-sulfate; pentaglutamyl-folate(DHF); pentaglutamyl-folate(THF); hexaglutamyl-folate(DHF); 6beta-hydroxytestosterone; hexaglutamyl-folate(THF); type III A glycolipid; type IIIAb; N-acetylglucosamine; acetylcholine; sialyl(1,3)-sialyl(2,6)-galactosylgloboside; sialyl(2,3)-sialyl(2,6)-galactosylgloboside; alpha-pinene-oxide; (+)-alpha-pinene; bilirubin-bisglucuronoside; bilirubin-monoglucuronoside; CMP; coumarin; deoxyadenosine; digalactosylceramidesulfate; deoxyribose; III3Fuc-nLc6Cer; glycolipid; fucacgalfucgalacglcgalgluside heparan sulfate; fucfuc132galacglcgal14acglcgalgluside heparan sulfate; fucfucfucgalacglc13galacglcgal14acglcgalgluside heparan sulfate; fucfucfucgalacglcgal14acglcgalgluside heparan sulfate; lacto-N-fucopentaosyl-III-ceramide; fucgalfucgalacglcgalgluside heparan sulfate; fucosyl-galactosylgloboside; gal-glcnac-gal-globoside; galfuc12gal14acglcgalgluside heparan sulfate; galfucgalacglcgal14acglcgalgluside heparan sulfate; galgalfucfucgalacglcgalacglcgal14acglcgalgluside heparan sulfate; galgalgalthcrm heparan sulfate; GD1beta; GP1c; GQ1b; umbelliferone; 6-hydroxypaclitaxel; IDP; leukotriene A4; maltose; maltotriose; nifedipine; hydroxy-nifedipine; 9-O-acetylated-GT3; hydroxide; perillyl alcohol; (S)-3-sulfolactate; starch structure 1; starch structure 2; paclitaxel; tolbutamide; trehalose; 3,5,3-triiodothyronine-4-sulfate; tyramine-O-sulfate; 12-hydroxydodecanoic acid; 14-hydroxytetradecanoic acid; 16-hydroxyhexadecanoic acid; phenylacetylglycine; itaconate; hyodeoxycholate; glycodeoxycholate; 4-nitrophenyl-phosphate; 5-L-gamma-glutamyl; agmatine; G00086; spermine dialdehyde; G00082; G00083; glcnac-alpha-1,4-core 2; eumelanin; core 5; core 7; core 8; 4-hydroxyretinoic acid; m3gacpail_prot heparan sulfate; albumin; Fatty Acid 9-Cis-Retinol; ceramide-1P pool; Ley Glycolipid; Glycogen, Structure 5 (Glycogenin-2[1,4-Glc]); 1-acylglycerol-3P pool; cholest-5-ene-3beta,7alpha,24(S)-triol; cholest-5-ene-3beta,7alpha,27-triol; 6-[(1S,2R)-1,2-dihydroxy-3-triphosphooxypropyl]-7,8-dihydropterin; CTP; glycerone; dTMP; dTTP; isomaltose; 3-keto-beta-D-galactose; lactose-6-phosphate; gamma-glutamyl-beta-cyanoalanine; gamma-glutamyl-3-aminopropiononitrile; GM2; prostaglandin I2; dTDP; L-3-cyanoalanine; antichymotrypsin; apoA1; fibrinogen; haptoglobin; plasminogen; prothrombin; MAM00186s; chitobiose; reverse triiodthyronine; prostaglandin B1; prostaglandin C1; prostaglandin C2; prostaglandin G2; spermine monoaldehyde; spermidine monoaldehyde 2; spermidine dialdehyde; hypothiocyanite; spermidine monoaldehyde 1; maltopentaose; beta-casomorphin; beta-casomorphin (1-6); neocasomorphin; neocasomorphin (1-5).

Boundary reactions, extracellular, closed by default: apelin-13; apelin-(1-12); maltononaose; 2,3-cyclic-UMP; 3-UMP; kinetensin; kinetensin 1-7; kinetensin 1-8; neuromedin N; neuromedin N(1-4); kinetensin 1-3; kinetensin 4-8; N-acetyl-seryl-aspartyl-lysyl-proline; N-acetyl-seryl-aspartate; lysyl-proline; hypochlorite; UDP-galactose; D-galactosyl-N-acylsphingosine; alloxan; alpha-CEHC-glucuronide; 3-carboxy-alpha-chromanol; Malonyl Carnitine; Succinyl Carnitine; Lauroyl Carnitine; Tetradecadienoyl Carnitine; D-alanyl-D-alanine; Beta-Glucans; Beta Glucan-Glycocholate Complex; Beta Glucan-Taurocholic Acid Complex; Beta Glucan-Taurodeoxycholic Acid Complex; Glycyl-Glycine; Gums; Guar Gum-Deoxyxholic Acid Complex; Guar Gum-Glycocholate Complex; Guar Gum-Taurocholic Acid Complex; Leucyl-Glycine; Pectin; Pectin-Deoxycholic Acid Complex; Pectin-Glycocholate Complex; Pectin-Taurocholic Acid Complex; Psyllium; Psillium-Glycocholic Acid Complex; Psyllium-Taurocholic Acid Complex; Psyllium-Taurodeoxycholic Acid Complex; S-Sulfo-L-Cysteine; cysteamine; dephospho-CoA; hypotaurine; phosphopantetheine; pantetheine; 5-methylthioadenosine; AICAR; N-carbamoyl-L-aspartate; 3-ureidopropionate; dCMP; xanthosine-5-phosphate; nicotinate ribonucleotide; orotidine-5-phosphate; 3-Methyl-Thio-Propionate; 21-hydroxypregnenolone; 2-oxoadipate; 3-ureidoisobutyrate; dihydrothymine; 5(S)-HPETE; Acetyl-L-Lysine; Acetyl-Threonine; 2-Hydroxyadipic Acid; 19-Hydroxyandrost-4-Ene-3,17-Dione; lipoxin B4; N-acetyl-L-asparagine; 5,12,20-TriHETE; N-formimino-L-glutamate; homocarnosine; 20-COOH-LTB4; 20-OH-LTB4; N-acetyl-L-aspartate; N-(omega)-hydroxyarginine; saccharopine; Cia-5,8, Tetradecadienoic Acid; threonate; 1-Vaccenoyl-Cholesterol, Cholesterol-Ester (18:1, Delta 11); 1-Linoleoyl-Cholesterol, Cholesterol-Ester (18:2, Delta 9, 12); 1-Gamma-Linolenoyl-Cholesterol, Cholesterol-Ester (18:3, Delta 6, 9, 12); Cholesteryl Arachidonate, Cholesterol-Ester (20:4, Delta 5,8,11,14); 1-Timnodnoyl-Cholesterol, Cholesterol-Ester (20:5, Delta 5,8,11,14,17); Cholesteryl Docosahexanoate, Cholesterol-Ester (22:6, Delta 4,7,10,13,16,19); Acetyl Isoleucine (Chemspider Id: 9964364); N-Acetylleucine; Acetylhomoserine; Phenylacetylglycine_phacgly; Glycerol 2-Phosphate; OAA; Phenyllactate; maltotetraose; Alanyl-Arginyl-Cysteine; Alanyl-Arginyl-Glycine; Alanyl-Asparaginyl-Leucine; Alanyl-Glycyl-Lysine; Alanyl-Histidyl-Alanine; Alanyl-Lysine-Threonine; Arginyl-Alanyl-Alanine; Arginyl-Alanine-Phenylalanine; Arginyl-Alanyl-Threonine; Arginyl-Arginine; Arginyl-Arginyl-Lysine; Arginyl-Arginyl-Metheonine; Arginyl-Cystinyl-Glycine; Arginyl-Cystinyl-Serine; Arginyl-Glutamyl-Glutamate; Arginyl-Glutamyl-Proline; Arginyl-Glycyl-Glycine; Arginyl-Histidyl-Threonine; Arginyl-Leucyl-Phenylalanine; Arginyl-Lysyl-Aspartate; Arginyl-Phenylalanine-Arginine; Arginyl-Prolyl-Methionine; Arginyl-Prolyl-Threonine; Arginyl-Seryl-Serine; Argtyrval; Arginyl-Valyl-Cysteine; Arginyl-Valyl-Tryptophan; Asparaginyl-Asparaginyl-Arginine; Asparaginyl-Cysteinyl-Cysteine; Asparaginyl-Methionyl-Proline; Asparaginyl-Phenylalanyl-Aspartate; Asparaginyl-Phenylalanyl-Cysteine; Asparaginyl-Tyrosyl-Glycine; Asparaginyl-Tyrosyl-Phenylalanine; Asparaginyl-Tyrosyl-Threonine; Asparaginyl-Alanyl-Arginine; Aspartyl-Asparaginyl-Glutamate; Aspartyl-Glutamate; Aspartyl-Glutamyl-Proline; Aspartyl-Glutamyl-Tryptophan; Aspartyl-Histidyl-Cysteine; Aspartyl-Histidyl-Proline; Aspartyl-Lysyl-Glutamate; Aspartyl-Lysyl-Histidine; Aspartyl-Methionyl-Aspartate; Aspartyl-Prolyl-Lysine; Aspartyl-Valyl-Asparagine; Cystyl-Asparaginyl-Methionine; Cystyl-Aspartyl-Phenylalanine; Cystyl-Cysteine; Cystyl-Glutaminyl-Methionine; Cystyl-Glutamyl-Histidine; Cystyl-Glutamyl-Tryptophan; Cystyl-Leucyl-Threonine; Cystyl-Seryl-Methionine; Cystyl-Tyrosyl-Asparagine.

Boundary reactions, extracellular, closed by default: Glutaminyl-Asparaginyl-Glutamine; Glutaminyl-Histidyl-Histidine; Glutaminyl-Histidyl-Lysine; Glutaminyl-Lysyl-Lysine; Glutaminyl-Lysyl-Tryptophan; Glutaminyl-Prolyl-Glutamate; Glutaminyl-Tryptophanyl-Glutamate; Glutaminyl-Tyrosyl-Leucine; Glutaminyl-Arginyl-Leucine; Glutaminyl-Asparaginyl-Leucine; Glutamyl-Glutamate; Glutamyl-Isoleucyl-Lysine; Glutamyl-Leucine; Glutamyl-Methionine; Glutamyl-Methioninyl-Histidine; Glutamyl-Threonine; Glutamyl-Threonyl-Lysine; Glutamyl-Tryptophanyl-Alanine; Glycyl-Histidyl-Asparagine; Glycyl-Histidyl-Lysine; Glycyl-Lysyl-Cysteine; Glycyl-Lysyl-Phenylalanine; Glycyl-Tyrosyl-Lysine; Glycyl-Valyl-Histidine; Histidyl-Arginyl-Cysteine; Histidyl-Arginyl-Serine; Histidyl-Aspartate; Histidyl-Cystyl-Cysteine; Histidyl-Glutaminyl-Alanine; Histidyl-Glutamate; Histidyl-Glutamyl-Glutamine; Histidyl-Lysyl-Lysine; Histidyl-Lysyl-Alanine; Histidyl-Lysyl-Glutamate; Histidyl-Lysyl-Isoleucine; Histidyl-Lysyl-Threonine; Histidyl-Lysyl-Valine; Histidyl-Methionine; Histidyl-Methionyl-Glutamine; Histidyl-Phenylalanyl-Arginine; Histidyl-Prolyl-Lysine; Histidyl-Tryptophanyl-Histidine; Isoleucyl-Arginyl-Isoleucine; Isoleucyl-Asparaginyl-Histidine; Isolecyl-Aspartate; Isolecyl-Glutaminyl-Glutamate; Isolecyl-Glycyl-Arginine; Isolecyl-Prolyl-Lysine; Isolecyl-Seryl-Arginine; Isolecyl-Tryptophanyl-Tyrosine; Leucyl-Alanyl-Arginine; Leucyl-Asparaginyl-Aspartate; Leucyl-Aspartyl-Lysine; Leucyl-Leucyl-Tryptophan; Leucyl-Proline; Leucyl-Prolyl-Arginine; Leucyl-Seryl-Tryptophan; Leucyl-Tryptophan; Leucyl-Tryptophanyl-Arginine; Leucyl-Tyrosyl-Tyrosine; Leucyl-Valine; Lysyl-Arginyl-Leucine; Lysyl-Cysteinyl-Histidine; Lysyl-Glutaminyl-Phenylalanine; Lysyl-Glutamyl-Glutamate; Lysyl-Phenylalanyl-Isoleucine; Lysyl-Tryptophanyl-Arginine; Lysyl-Tyrosyl-Isoleucine; Lysyl-Valyl-Phenylalanine; Lysyl-Valyl-Tryptophan; Methionyl-Arginyl-Leucine; Methionyl-Asparaginyl-Tyrosine; Methionyl-Glutaminyl-Tyrosine; Methionyl-Glycyl-Arginine; Methionyl-Histidyl-Lysine; Methionyl-Methionyl-Isoleucine; Methionyl-Phenylalanyl-Arginine; Methionyl-Tryptophanyl-Phenylalanine; Phenylalanyl-Asparaginyl-Methionine; Phenylalanyl-Aspartate; Phenylalanyl-Glutaminyl-Phenylalanine; Phenylalanyl-Leucine; Phenylalanyl-Leucyl-Aspartate; Phenylalanyl-Leucyl-Histidine; Phenylalanyl-Lysyl-Alanine; Phenylalanyl-Lysyl-Proline; Phenylalanyl-Phenylalanine; Phenylalanyl-Phenylalaninyl-Asparagine; Phenylalanyl-Phenylalaninyl-Threonine; Phenylalanyl-Prolyl-Arginine; Phenylalanyl-Seryl-Tryptophan; Phenylalanyl-Threonyl-Lysine; Phenylalanyl-Tryptophanyl-Leucine; Phenylalanyl-Tyrosine; Phenylalanyl-Tyrosinyl-Glutamine; Phenylalanyl-Tyrosinyl-Lysine; Prolyl-Arginyl-Aspartate; Prolyl-Arginyl-Cysteine; Prolyl-Asparaginyl-Cysteine; Prolyl-Cysteine; Prolyl-Glutaminyl-Proline; Prolyl-Glutamatsyl-Lysine; Prolyl-Histidine; Prolyl-Histidyl-Tyrosine; Prolyl-Leucyl-Arginine; Prolyl-Lysyl-Proline; Prolyl-Phenylalanine; Prolyl-Prolyl-Arginine; Prolyl-Prolyl-Proline; Prolyl-Tryptophanyl-Lysine; Prolyl-Tryptophanyl-Threonine; Prolyl-Valyl-Glutamine; Seryl-Arginyl-Alanine; Seryl-Arginyl-Tryptophan; Seryl-Cysteinyl-Arginine; Seryl-Glycyl-Glutamate; Seryl-Lysyl-Histidine; Seryl-Phenylalanyl-Lysine; Seryl-Tryptophanyl-Histidine; Threonyl-Arginyl-Tyrosine; Threonyl-Asparaginyl-Tyrosine; Threonyl-Glutaminyl-Glutamate; Threonyl-Glutaminyl-Tyrosine; Threonyl-Histidinyl-Histidine; Threonyl-Isoleucyl-Arginine; Threonyl-Methionyl-Arginine; Threonyl-Phenylalanyl-Arginine; Threonyl-Seryl-Arginine; Threonyl-Threonyl-Arginine; Threonyl-Tyrosyl-Methionine; Tryptophanyl-Alanyl-Proline; Tryptophanyl-Arginyl-Alanine; Tryptophanyl-Aspartyl-Aspartate; Tryptophanyl-Glutaminyl-Glutamine; Tryptophanyl-Glutamyl-Glycine; Tryptophanyl-Glutamyl-Leucine; Tryptophanyl-Glutamyl-Proline; Tryptophanyl-Glutamyl-Tyrosine; Tryptophanyl-Glycyl-Leucine; Tryptophanyl-Glycyl-Phenylalanine; Tryptophanyl-Glycyl-Valine; Tryptophanyl-Histidyl-Methionine; Tryptophanyl-Isoleucyl-Lysine; Tryptophanyl-Isoleucyl-Tryptophan; Tryptophanyl-Leucyl-Valine; Tryptophanyl-Lysine; Tryptophanyl-Methionyl-Arginine; Tryptophanyl-Methionyl-Valine; Tryptophanyl-Phenylalanine; Tryptophanyl-Prolyl-Glycine.

Boundary reactions, extracellular, closed by default: Tryptophanyl-Prolyl-Leucine; Tryptophanyl-Prolyl-Valine; Tryptophanyl-Seryl-Tyrosine; Tryptophanyl-Threonyl-Glutamate; Tryptophanyl-Threonyl-Isoleucine; Tryptophanyl-Threonyl-Tyrosine; Tryptophanyl-Tyrosyl-Glutamine; Tryptophanyl-Tyrosyl-Tyrosine; Tryptophanyl-Valyl-Aspartate; Tyrosyl-Alanine; Tyrosyl-Alaninyl-Phenylalanine; Tyrosyl-Arginyl-Glutamate; Tyrosyl-Arginyl-Serine; Tyrosyl-Aspartyl-Arginine; Tyrosyl-Cysteinyl-Glycine; Tyrosyl-Cysteinyl-Threonine; Tyrosyl-Glutamate; Tyrosyl-Leucyl-Arginine; Tyrosyl-Phenylalanyl-Tyrosine; Tyrosyl-Threonine; Tyrosyl-Tryptophanyl-Phenylalanine; Tyrosyl-Tyrosine; Tyrosyl-Valyl-Methionine; Valyl-Arginyl-Glycine; Valyl-Histidyl-Asparagine; Valyl-Leucyl-Phenylalanine; Valyl-Lysyl-Tyrosine; Valyl-Phenylalanyl-Arginine; Valyl-Prolyl-Tryptophan; Valyl-Seryl-Arginine; Valyl-Tryptophanyl-Phenylalanine; Valyl-Tryptophanyl-Valine; Valyl-Valine; Tryptophanyl-Glycyl-Aspartate; Hexanoate (N-C6:0); core 4; glcnac-alpha-1,4-core 1; cis-aconitate; 5beta-cholestane-3alpha,7alpha,26-triol; 7alpha-hydroxycholest-4-en-3-one; 7alpha,12alpha-dihydroxycholest-4-en-3-one; 7-Ketolithocholate; Glycyl-Phenylalanine; maltohexaose; 2-methylbutyrylglycine; 3-methylcrotonoylglycine; N-Acetyl-Tyrosine; N-Acetylvanilalanine; 2-Methyl-3-Hydroxy-Butyrate; 3-Methyl-Glutaconate; 3-Methyl-Glutarate; Propionyl-Glycine; Mevalonate-Lactone; Tiglyl Glycine; Glutaconate; 3-Hydroxyisovaleric Acid; 5-Hydroxyhexanoic Acid; 7-Hydroxy-Octanoate; Ethylmalonic Acid; Hexanoyl-Glycine; Methyl-Succinate; Suberyl-Glycine; 7Z,10Z-Hexadecadienoic Acid; (Z,Z,Z)-7,10,13-Hexadecatrienoic Acid; Trans-Delta-2-Heptadecanoic Acid; Trans,Cis,Cis-2,11,14-Eicosatrienoic Acid; 5,8,11,14,17-Eicosapentenoic Acid; isobutyrylglycine; succinate semialdehyde; cholesterol-ester-palm; tryptamine; N-methylsalsolinol; S-adenosylmethioninamine; apoB100; apoC2; apoC3; 5-S-Cysteinyldopamine; 6,7-dihydroxy-1,2,3,4-tetrahydroisoquinoline; CMP-N-acetylneuraminate; 5-S-Cysteinylglycine Dopa; 5-S-cysteinyldopa; Galactosyl Glucosyl Ceramide; GA1; GM1b; GD1b; GT1b; 3-Dehydrochenodeoxychollyc acid; 7oxo-3alpha-hydroxy-5beta-cholan-24-oic acid; 3-Dehydrocholic acid; 3oxo-7alpha,12alpha-Dihydroxy-5beta-cholan-24-oic acid; 3-dehydro-Deoxycholate; 3-dehydro-Lithocholate; Cholic acid-24glucuronide, CA-24G; Chenodeoxycholic acid-24glucuronide, CDCA-24G; Chenodeoxycholic acid-3glucuronide, CDCA-3G; Deoxycholic acid-24glucuronide, CDA-24G; Deoxycholic acid-3glucuronide, CDA-3G; Hyocholic acid-24glucuronide, HCA-24G; Hyocholic acid-6glucuronide, HCA-6G; Hyodeoxycholic acid-24glucuronide, HDCA-24G; Hyodeoxycholic acid-6glucuronide, HDCA-6G; Hyocholic acid; gamma-Muricholate; Lithocholic acid-24glucuronide, CDCA-24G; Lithocholic acid-3glucuronide, CDCA-3G; Taurohyocholic acid; N-(3alpha,6alpha,7alpha-Trihydroxy-5beta-cholan-24-oyl)taurine; 12-HT or M-VI, 12-hydroxy tacrolimus; 13,31-O-Didesmethyl-tacrolimus; 13-O-desmethyl tacrolimus, 13-DMT or M-I; 1,4-Dihydroxy-midazolam; 13,15-O-didesmethyl tacrolimus; 15,31-O-Didesmethyl-tacrolimus; 15-DMT or M-III, 15-O-desmethyl tacrolimus; 1-hydroxy S-ibuprofen; 1-hydroxy S-ibuprofen-glucuronide; 1'-OH-midazolam-glucuronide; 1'-OH-midazolam; 2-hydroxy-atorvastatin-lactone / ortho-hydroxy-atorvastatin lactone; 2-hydroxy-R-ibuprofen; 2-hydroxy-S-ibuprofen; 2-hydroxy S-ibuprofen-glucuronide; 31-DMT or M-II, 31-O-desmethyl tacrolimus; 3'-alpha,5'beta-dihydroxy-pravastatin / 3'-alpha5'beta6'beta-trihydroxy pravastatin; 3',5'-dihydrodiol-simvastatin-lactone form; 3-hydroxy R-ibuprofen; 3-hydroxy S-ibuprofen; 3-hydroxy S-ibuprofen-glucuronide; 3''-hydroxy-lovastatin acid form; 3'-hydroxy-simvastatin-acid form; 3-alpha-iso-pravastatin; 3-hydroxy-acetaminophen; 4-beta-OH-gliclazide; 4-hydroxy-atorvastatin-acid / para-hydroxy-atorvastatin acid; 4-hydroxy-atorvastatin-lactone / para-hydroxy-atorvastatin lactone; 4-OH-midazolam-glucuronide; 4-OH-midazolam; 3-keto-5,6,-dihydroxy-pravastatin; 5,6-epoxy-3-alpha-iso-pravastatin; 5-hydroxy-fluvastatin; 5-hydroxy-fluvastatin-glucuronide; 6-alpha-OH-gliclazide; 6-beta-OH-gliclazide; 6-beta-OH-gliclazide-glucuronide; 6'-beta-carboxy-simvastatin-acid form; 6-epipravastatin; 6'-beta-hydroxy-methyl-simvastatin-acid form; 6'-beta-hydroxy simvastatin acid; 6-hydroxy-fluvastatin; 6-hydroxy-fluvastatin-glucuronide; 7-alpha-OH-gliclazide; 7-beta-OH-gliclazide; 7-beta-OH-gliclazide-glucuronide; 7-hydroxy-3-alpha-iso-pravastatin.

Boundary reactions, extracellular, closed by default: Acetaminophen glucuronide; acetaminophen-glutathione-conjugate; AM19 (cyclosporine); AM1A4N (cyclosporine); AM1Ac (cyclosporine); AM1A (cyclosporine); AM1AL (cyclosporine); AM1c4N9 (cyclosporine); AM1c9 (cyclosporine); AM1c (cyclosporine); AM1c-glucuronide (cyclosporine); AM1 (cyclosporine); AM4N9 (cyclosporine); AM4N (cyclosporine); AM9 (cyclosporine); atorvastatin-acid; R-carboxy ibuprofen; S-carboxy ibuprofen; S-carboxy ibuprofen glucuronide; carboxy-gliclazide; cerivastatin; cerivastatin-M1; cerivastatin-M23; cerivastatin-M24; cyclosporine; cyclosporine-sulphate; cysteine-conjugate-acetaminophen; deoxy-fluvastatin-dinor; N-desisopropyl-fluvastatin; dehydro-gliclazide; 31-O-Desmethyl,19-Hydroxy,37, 39-Epoxy-tacrolimus; fluvastatin; des-isopropyl-dihydro-fluvastatin-tetranor; des-isopropyl-dihydro-fluvastatin-tetranor-glucuronide; glucuronide-conjugate of 3-methoxy-acetaminophen; Gliclazide; glucuronide-thiomethyl-acetaminophen conjugate; ibuprofen acyl glucuronide; Losartan-E3174/ losartan-M6; Losartan; Losartan-N1-glucuronide; Losartan-M1; Losartan-M2; Losartan-M4 (glucuronide derivative); Losartan-M5; Losartan-N2-glucuronide / Losartan-M7; Midazolam; Midazolam-glucuronide; acetaminophen-mercapturate-conjugate/N-acetyl-cysteine-acetaminophen; Methyl-hydroxy-gliclazide; N-desmethyl-rosuvastatin; acid metabolite of nifedipine; lactone form of nifedipine; Nitropyridine metabolite of nifedipine; hydroxy metabolite of nifedipine; oxypurinol-1-riboside; oxypurinol-7-riboside; des-isoproylpropionic-acid-fluvastatin; pitavastatin; pitavastatin-lactone; pitavastatin-M3; pravastatin glucuronide; rosuvastatin; rosuvastatin-5S-lactone; sulphate-conjugate-3-methoxy-acetaminophen; simvastatin lactone form; simvastatin dihydroxy acid form; sulphate-conjugate of thiomethyl-acetaminophen; Tacrolimus; taurine conjugate of S-ibuprofen; threo-isomer of fluvastain; trans-lactone-fluvastatin; Torasemide; Torasemide-M1; Torasemide-M3; Torasemide-M5; triol metabolite of pravastatin; thiomethyl-sulphoxide-acetaminophen-glucuronide; thiomethyl-sulphoxide-acetaminophen-sulphate; 1-alpha,25-dihydroxyvitamin D2; 1,2-diacylglycerol-chylomicron pool; 1,2-diacylglycerol-VLDL pool; fatty acid-uptake pool; (7Z)-tetradecenoic acid; carbonate; 20-hydroxy-arachidonate; 1,2-diacylglycerol-LD-PC pool; N-formyl-L-glutamate; tauro-hyodeoxycholic acid.